Flavonoid, isoflavonoid, and polyphenol metabolism in Streptococcus agalactiae GB00984
Subsystem of AGORA2 Streptococcus agalactiae GB00984, a genome-scale metabolic model of Streptococcus agalactiae GB00984, version 2.01. It holds 16 reactions and 12 genes.

1. S-Adenosyl-L-methionine:zymosterol C-methyltransferase
   S-Adenosyl-L-methionine + zymosterol <=> S-Adenosyl-L-homocysteine + Fecosterol + H+  (cytosol)
   Genes: SAG0375_RS113065 or QOR44_RS06450 [WP_000158595.1]

2. S-Adenosyl-L-methionine: Cycloartenol Methyltransferase
   S-Adenosyl-L-methionine + Cycloartenol <=> 24-Methylenecycloartanol + S-Adenosyl-L-homocysteine + H+  (cytosol)
   Genes: SAG0375_RS113065 or QOR44_RS06450 [WP_000158595.1]

3. S-Adenosyl-L-methionine:5,7,4-trihydroxyflavone 4-O-methyltransferase
   S-Adenosyl-L-methionine + Apigenin <=> Acacetin + S-Adenosyl-L-homocysteine + H+  (cytosol)
   Genes: SAG0375_RS119695 or WP_000244923.1

4. hydroxycinnamoyl-CoA:anthocyanidin 3,5-diglucoside 5-O-glucoside-6-O-hydroxycinnamoyltransferase
   Caffeoyl-CoA + Pelargonidin 3,5-di-beta-D-glucoside <=> CoA + H+ + Pelargonidin 3-glucoside 5-caffeoylglucoside  (cytosol)
   Genes: SAG0375_RS116605

5. hydroxycinnamoyl-CoA:anthocyanidin 3,5-diglucoside 5-O-glucoside-6-O-hydroxycinnamoyltransferase
   Caffeoyl-CoA + Delphinidin 3,5-diglucoside <=> CoA + Delphinidin 3-glucoside 5-caffoyl-glucoside + H+  (cytosol)
   Genes: SAG0375_RS116605

6. hydroxycinnamoyl-CoA:anthocyanidin 3,5-diglucoside 5-O-glucoside-6-O-hydroxycinnamoyltransferase
   4-coumaroyl-CoA(4-) + Pelargonidin 3,5-di-beta-D-glucoside <=> Pelargonidin 3-O-beta-D-glucoside 5-O-(6-coumaroyl-beta-D-glucoside) + CoA  (cytosol)
   Genes: SAG0375_RS116605

7. hydroxycinnamoyl-CoA:anthocyanidin 3,5-diglucoside 5-O-glucoside-6-O-hydroxycinnamoyltransferase
   4-coumaroyl-CoA(4-) + Delphinidin 3,5-diglucoside <=> Delphinidin 3-O-beta-D-glucoside 5-O-(6-coumaroyl-beta-D-glucoside) + CoA  (cytosol)
   Genes: SAG0375_RS116605

8. hydroxycinnamoyl-CoA:anthocyanidin 3,5-diglucoside 5-O-glucoside-6-O-hydroxycinnamoyltransferase
   Caffeoyl-CoA + Cyanin <=> Cyanidin 3-glucoside 5-caffeoylglucoside + CoA + H+  (cytosol)
   Genes: SAG0375_RS116605

9. hydroxycinnamoyl-CoA:anthocyanidin 3,5-diglucoside 5-O-glucoside-6-O-hydroxycinnamoyltransferase
   4-coumaroyl-CoA(4-) + Cyanin <=> Cyanidin 3-O-beta-D-glucoside 5-O-(6-coumaroyl-beta-D-glucoside) + CoA  (cytosol)
   Genes: SAG0375_RS116605

10. (R)-mandelate:NAD+ 2-oxidoreductase
   NAD+ + (R)-Mandelate <=> Benzoylformate + H+ + NADH  (cytosol)
   Genes: WP_000542446.1 or SAG0375_RS121535

11. (R)-(+)-Citronellal:NAD+ Oxidoreductase
   H2O + NAD+ + (R)-(+)-Citronellal <=> Citronellate + 2 H+ + NADH  (cytosol)
   Genes: SAG0375_RS121535 or WP_000542446.1

12. (S)-(-)-Citronellal:NAD+ Oxidoreductase
   H2O + NAD+ + (S)-3,7-Dimethyloct-6-enal <=> Citronellate + 2 H+ + NADH  (cytosol)
   Genes: SAG0375_RS121535 or WP_000542446.1

13. thiomorpholine-3-carboxylate:NADP+ 5,6-oxidoreductase
   NADP+ + Thiomorpholine 3-carboxylate <=> 3,4-Dehydrothiomorpholine-3-carboxylate + H+ + NADPH  (cytosol)
   Genes: WP_000766630.1 or QOR44_RS05410 [WP_000673640.1]

14. thiomorpholine-3-carboxylate:NAD+ 5,6-oxidoreductase
   NAD+ + Thiomorpholine 3-carboxylate <=> 3,4-Dehydrothiomorpholine-3-carboxylate + H+ + NADH  (cytosol)
   Genes: WP_000766630.1 or QOR44_RS05410 [WP_000673640.1]

15. violaxanthin-neoxanthin isomerase (epoxide-opening)
   Violaxanthin <=> Neoxanthin  (cytosol)
   Genes: SAG0375_RS114895 or WP_000049272.1 or WP_000675284.1

16. violaxanthin-neoxanthin isomerase (epoxide-opening)
   9-cis-Neoxanthin <=> 9-cis-Violaxanthin  (cytosol)
   Genes: WP_000049272.1 or WP_000675284.1 or SAG0375_RS114895